De Novo Triacylglycerol Biosynthesis TG(18:1(9Z)/18:2(9Z,12Z)/18:3(6Z,9Z,12Z)) (SMP0022370, PW023245)

Organism: Homo sapiens
Category: Metabolic

Steps:
1. NADH + Dihydroxyacetone phosphate + Hydrogen Ion => NAD + Glycerol 3-phosphate; catalyst: Glycerol-3-phosphate dehydrogenase [NAD(+)], cytoplasmic (GPD1)
2. Oleoyl-CoA + Glycerol 3-phosphate => Coenzyme A + LPA(18:1(9Z)/0:0); catalyst: Glycerol-3-phosphate acyltransferase 1, mitochondrial (GPAM)
3. Linoleoyl-CoA + LPA(18:1(9Z)/0:0) => Coenzyme A + PA(18:1(9Z)/18:2(9Z,12Z)); catalyst: 1-acyl-sn-glycerol-3-phosphate acyltransferase alpha (AGPAT1)
4. Water + PA(18:1(9Z)/18:2(9Z,12Z)) => DG(18:1(9Z)/18:2(9Z,12Z)/0:0) + Phosphate; catalyst: Phosphatidate phosphatase LPIN1 (LPIN1)
5. DG(18:1(9Z)/18:2(9Z,12Z)/0:0) + gamma-Linolenoyl-CoA => Coenzyme A + TG(18:1(9Z)/18:2(9Z,12Z)/18:3(6Z,9Z,12Z)); catalyst: Diacylglycerol O-acyltransferase 1 (DGAT1)

Linked pathways:
Glycolysis via Dihydroxyacetone phosphate

Proteins:
1-acyl-sn-glycerol-3-phosphate acyltransferase alpha (AGPAT1, Q99943); Diacylglycerol O-acyltransferase 1 (DGAT1, O75907); Glycerol-3-phosphate acyltransferase 1, mitochondrial (GPAM, Q9HCL2); Glycerol-3-phosphate dehydrogenase [NAD(+)], cytoplasmic (GPD1, P21695); Phosphatidate phosphatase LPIN1 (LPIN1, Q14693)

Metabolites:
Coenzyme A; DG(18:1(9Z)/18:2(9Z,12Z)/0:0); Dihydroxyacetone phosphate; Glycerol 3-phosphate; Hydrogen Ion; LPA(18:1(9Z)/0:0); Linoleoyl-CoA; NAD; NADH; Oleoyl-CoA; PA(18:1(9Z)/18:2(9Z,12Z)); Phosphate; TG(18:1(9Z)/18:2(9Z,12Z)/18:3(6Z,9Z,12Z)); Water; gamma-Linolenoyl-CoA

Description:
A triglyceride (TG, triacylglycerol, TAG, or triacylglyceride) is an ester derived from glycerol and three fatty acids. Triglycerides are the main constituents of body fat in humans and other animals, as well as vegetable fat. They are also present in the blood to enable the bidirectional transference of adipose fat and blood glucose from the liver, and are a major component of human skin oils. (Wikipedia) De novo biosynthesis of triglycerides is also known as the phosphatidic acid pathway, and it is mainly associated with the liver and adipose tissue. All membrane-localized enzymes are coloured dark green in the image. First, dihydroxyacetone phosphate (or glycerone phosphate) from glycolysis is used by the cytosolic enzyme glycerol-3-phosphate dehydrogenase [NAD(+)] to synthesize sn-glycerol 3-phosphate. Second, the mitochondrial outer membrane enzyme glycerol-3-phosphate acyltransferase esterifies an acyl-group to the sn-1 position of sn-glycerol 3-phosphate to form 1-acyl-sn-glycerol 3-phosphate (lysophosphatidic acid or LPA). The next three steps are localized to the endoplasmic reticulum membrane. The enzyme 1-acyl-sn-glycerol-3-phosphate acyltransferase converts LPA into phosphatidic acid (1,2-diacyl-sn-glycerol 3-phosphate) by esterifying an acyl-group to the sn-2 position of the glycerol backbone. Next, magnesium-dependent phosphatidate phosphatase catalyzes the conversion of phosphatidic acid into diacylglycerol. Last, the enzyme diacylglycerol O-acyltransferase synthesizes triacylglycerol from diacylglycerol and a fatty acyl-CoA.

References:
PMID 18238778, PMID 21873652, PMID 16214399, PMID 8944226, PMID 24549054, PMID 7772607, PMID 14702039, PMID 17974005